tarmodel (hongzhonglu/AlphaGEM): Transport [c, gm]
Organism: an organism or community that the file does not name
6 reactions.

- H2O [cytosol] ⇌ H2O [gm]. H2O transport, cytoplasm-Golgi membrane, no gene assigned. MetaNetX MNXR98641.
- phosphate [cytosol] ⇌ phosphate [gm]. phosphate transport, cytoplasm-Golgi membrane, no gene assigned. MetaNetX MNXR102871.
- H+ [cytosol] ⇌ H+ [gm]. H+ transport, cytoplasm-Golgi membrane, no gene assigned. MetaNetX MNXR100765.
- CO2 [cytosol] ⇌ CO2 [gm]. carbon dioxide transport, cytoplasm-Golgi membrane, no gene assigned. MetaNetX MNXR96810.
- ATP [cytosol] ⇌ ATP [gm]. ATP transport, cytoplasm-Golgi membrane, no gene assigned. MetaNetX MNXR96140.
- ADP [cytosol] ⇌ ADP [gm]. ADP transport, cytoplasm-Golgi membrane, no gene assigned. MetaNetX MNXR95484.